# Fatty acid biosynthesis - Maribacter sp. 1_2014MBL_MicDiv
KEGG pathway marm00061
Organism: Maribacter sp. 1_2014MBL_MicDiv (Prokaryotes > Bacteria > Bacteroidota > Maribacter)
Derived from the reference map by orthology, which does not show that the pathway is active here.
Class: Metabolism > Lipid metabolism

## Fatty acid biosynthesis, elongation (module M00083, complete in this genome)
Step 1: Acetyl-[acyl-carrier protein] + Malonyl-[acyl-carrier protein] => Acetoacetyl-[acp]. Acetyl-[acyl-carrier protein] + Malonyl-[acyl-carrier protein] <=> Acetoacetyl-[acp] + CO2 + Acyl-carrier protein (R04355, EC 2.3.1.179). Catalysed by 3-oxoacyl-[acyl-carrier-protein] synthase II: YQ22_07285, YQ22_18180.
Step 2: Acetoacetyl-[acp] <=> (3R)-3-Hydroxybutanoyl-[acyl-carrier protein]. (3R)-3-Hydroxybutanoyl-[acyl-carrier protein] + NADP+ <=> Acetoacetyl-[acp] + NADPH + H+ (R04533, EC 1.1.1.100). Catalysed by 3-oxoacyl-[acyl-carrier protein] reductase: YQ22_00110, YQ22_11645, YQ22_14885, YQ22_16860.
Step 3: (3R)-3-Hydroxybutanoyl-[acyl-carrier protein] <=> But-2-enoyl-[acyl-carrier protein]. (3R)-3-Hydroxybutanoyl-[acyl-carrier protein] <=> But-2-enoyl-[acyl-carrier protein] + H2O (R04428, EC 4.2.1.59). Catalysed by 3-hydroxyacyl-[acyl-carrier-protein] dehydratase: YQ22_18185; UDP-3-O-[3-hydroxymyristoyl] N-acetylglucosamine deacetylase / 3-hydroxyacyl-[acyl-carrier-protein] dehydratase: YQ22_16835.
Step 4: But-2-enoyl-[acyl-carrier protein] <=> Butyryl-[acp]. Butyryl-[acp] + NAD+ <=> But-2-enoyl-[acyl-carrier protein] + NADH + H+ (R04429, EC 1.3.1.9). Catalysed by enoyl-[acyl-carrier protein] reductase I: YQ22_18630; enoyl-[acyl-carrier protein] reductase II: YQ22_02860. Alternatively: Butyryl-[acp] + NADP+ <=> But-2-enoyl-[acyl-carrier protein] + NADPH + H+ (R04430, EC 1.3.1.10, 1.3.1.104). Catalysed by enoyl-[acyl-carrier protein] reductase I: YQ22_18630; enoyl-[acyl-carrier protein] reductase III: YQ22_18190.
Step 5: Butyryl-[acp] + Malonyl-[acyl-carrier protein] => 3-Oxohexanoyl-[acp]. Butyryl-[acp] + Malonyl-[acyl-carrier protein] <=> 3-Oxohexanoyl-[acp] + CO2 + Acyl-carrier protein (R04952, EC 2.3.1.179). Catalysed by 3-oxoacyl-[acyl-carrier-protein] synthase II: YQ22_07285, YQ22_18180.
Step 6: 3-Oxohexanoyl-[acp] <=> (3R)-3-Hydroxyhexanoyl-[acyl-carrier protein]. (3R)-3-Hydroxyhexanoyl-[acyl-carrier protein] + NADP+ <=> 3-Oxohexanoyl-[acp] + NADPH + H+ (R04953, EC 1.1.1.100). Catalysed by 3-oxoacyl-[acyl-carrier protein] reductase: YQ22_00110, YQ22_11645, YQ22_14885, YQ22_16860.
Step 7: (3R)-3-Hydroxyhexanoyl-[acyl-carrier protein] <=> trans-Hex-2-enoyl-[acp]. (3R)-3-Hydroxyhexanoyl-[acyl-carrier protein] <=> trans-Hex-2-enoyl-[acp] + H2O (R04954, EC 4.2.1.59). Catalysed by 3-hydroxyacyl-[acyl-carrier-protein] dehydratase: YQ22_18185; UDP-3-O-[3-hydroxymyristoyl] N-acetylglucosamine deacetylase / 3-hydroxyacyl-[acyl-carrier-protein] dehydratase: YQ22_16835.
Step 8: trans-Hex-2-enoyl-[acp] <=> Hexanoyl-[acp]. Hexanoyl-[acp] + NAD+ <=> trans-Hex-2-enoyl-[acp] + NADH + H+ (R04955, EC 1.3.1.9). Catalysed by enoyl-[acyl-carrier protein] reductase I: YQ22_18630; enoyl-[acyl-carrier protein] reductase II: YQ22_02860. Alternatively: Hexanoyl-[acp] + NADP+ <=> trans-Hex-2-enoyl-[acp] + NADPH + H+ (R04956, EC 1.3.1.10, 1.3.1.104). Catalysed by enoyl-[acyl-carrier protein] reductase I: YQ22_18630; enoyl-[acyl-carrier protein] reductase III: YQ22_18190.
Step 9: Hexanoyl-[acp] + Malonyl-[acyl-carrier protein] => 3-Oxooctanoyl-[acp]. Hexanoyl-[acp] + Malonyl-[acyl-carrier protein] <=> 3-Oxooctanoyl-[acp] + CO2 + Acyl-carrier protein (R04957, EC 2.3.1.179). Catalysed by 3-oxoacyl-[acyl-carrier-protein] synthase II: YQ22_07285, YQ22_18180.
Step 10: 3-Oxooctanoyl-[acp] <=> (3R)-3-Hydroxyoctanoyl-[acyl-carrier protein]. (3R)-3-Hydroxyoctanoyl-[acyl-carrier protein] + NADP+ <=> 3-Oxooctanoyl-[acp] + NADPH + H+ (R04536, EC 1.1.1.100). Catalysed by 3-oxoacyl-[acyl-carrier protein] reductase: YQ22_00110, YQ22_11645, YQ22_14885, YQ22_16860.
Step 11: (3R)-3-Hydroxyoctanoyl-[acyl-carrier protein] <=> trans-Oct-2-enoyl-[acp]. (3R)-3-Hydroxyoctanoyl-[acyl-carrier protein] <=> trans-Oct-2-enoyl-[acp] + H2O (R04537, EC 4.2.1.59). Catalysed by 3-hydroxyacyl-[acyl-carrier-protein] dehydratase: YQ22_18185; UDP-3-O-[3-hydroxymyristoyl] N-acetylglucosamine deacetylase / 3-hydroxyacyl-[acyl-carrier-protein] dehydratase: YQ22_16835.
Step 12: trans-Oct-2-enoyl-[acp] <=> Octanoyl-[acp]. Octanoyl-[acp] + NAD+ <=> trans-Oct-2-enoyl-[acp] + NADH + H+ (R04958, EC 1.3.1.9). Catalysed by enoyl-[acyl-carrier protein] reductase I: YQ22_18630; enoyl-[acyl-carrier protein] reductase II: YQ22_02860. Alternatively: Octanoyl-[acp] + NADP+ <=> trans-Oct-2-enoyl-[acp] + NADPH + H+ (R04959, EC 1.3.1.10, 1.3.1.104). Catalysed by enoyl-[acyl-carrier protein] reductase I: YQ22_18630; enoyl-[acyl-carrier protein] reductase III: YQ22_18190.
Step 13: Octanoyl-[acp] + Malonyl-[acyl-carrier protein] => 3-Oxodecanoyl-[acp]. Octanoyl-[acp] + Malonyl-[acyl-carrier protein] <=> 3-Oxodecanoyl-[acp] + CO2 + Acyl-carrier protein (R04960, EC 2.3.1.179). Catalysed by 3-oxoacyl-[acyl-carrier-protein] synthase II: YQ22_07285, YQ22_18180.
Step 14: 3-Oxodecanoyl-[acp] <=> (3R)-3-Hydroxydecanoyl-[acyl-carrier protein]. (3R)-3-Hydroxydecanoyl-[acyl-carrier protein] + NADP+ <=> 3-Oxodecanoyl-[acp] + NADPH (R04534, EC 1.1.1.100). Catalysed by 3-oxoacyl-[acyl-carrier protein] reductase: YQ22_00110, YQ22_11645, YQ22_14885, YQ22_16860.
Step 15: (3R)-3-Hydroxydecanoyl-[acyl-carrier protein] <=> trans-Dec-2-enoyl-[acp]. (3R)-3-Hydroxydecanoyl-[acyl-carrier protein] <=> trans-Dec-2-enoyl-[acp] + H2O (R04535, EC 4.2.1.59). Catalysed by 3-hydroxyacyl-[acyl-carrier-protein] dehydratase: YQ22_18185; UDP-3-O-[3-hydroxymyristoyl] N-acetylglucosamine deacetylase / 3-hydroxyacyl-[acyl-carrier-protein] dehydratase: YQ22_16835.
Step 16: trans-Dec-2-enoyl-[acp] <=> Decanoyl-[acp]. Decanoyl-[acp] + NAD+ <=> trans-Dec-2-enoyl-[acp] + NADH + H+ (R04961, EC 1.3.1.9). Catalysed by enoyl-[acyl-carrier protein] reductase I: YQ22_18630; enoyl-[acyl-carrier protein] reductase II: YQ22_02860. Alternatively: Decanoyl-[acp] + NADP+ <=> trans-Dec-2-enoyl-[acp] + NADPH + H+ (R04962, EC 1.3.1.10, 1.3.1.104). Catalysed by enoyl-[acyl-carrier protein] reductase I: YQ22_18630; enoyl-[acyl-carrier protein] reductase III: YQ22_18190.
Step 17: Decanoyl-[acp] + Malonyl-[acyl-carrier protein] => 3-Oxododecanoyl-[acp]. Decanoyl-[acp] + Malonyl-[acyl-carrier protein] <=> 3-Oxododecanoyl-[acp] + CO2 + Acyl-carrier protein (R04963, EC 2.3.1.179). Catalysed by 3-oxoacyl-[acyl-carrier-protein] synthase II: YQ22_07285, YQ22_18180.
Step 18: 3-Oxododecanoyl-[acp] <=> (3R)-3-Hydroxydodecanoyl-[acyl-carrier protein]. (3R)-3-Hydroxydodecanoyl-[acyl-carrier protein] + NADP+ <=> 3-Oxododecanoyl-[acp] + NADPH + H+ (R04964, EC 1.1.1.100). Catalysed by 3-oxoacyl-[acyl-carrier protein] reductase: YQ22_00110, YQ22_11645, YQ22_14885, YQ22_16860.
Step 19: (3R)-3-Hydroxydodecanoyl-[acyl-carrier protein] <=> trans-Dodec-2-enoyl-[acp]. (3R)-3-Hydroxydodecanoyl-[acyl-carrier protein] <=> trans-Dodec-2-enoyl-[acp] + H2O (R04965, EC 4.2.1.59). Catalysed by 3-hydroxyacyl-[acyl-carrier-protein] dehydratase: YQ22_18185; UDP-3-O-[3-hydroxymyristoyl] N-acetylglucosamine deacetylase / 3-hydroxyacyl-[acyl-carrier-protein] dehydratase: YQ22_16835.
Step 20: trans-Dodec-2-enoyl-[acp] <=> Dodecanoyl-[acyl-carrier protein]. Dodecanoyl-[acyl-carrier protein] + NAD+ <=> trans-Dodec-2-enoyl-[acp] + NADH + H+ (R04724, EC 1.3.1.9). Catalysed by enoyl-[acyl-carrier protein] reductase I: YQ22_18630; enoyl-[acyl-carrier protein] reductase II: YQ22_02860. Alternatively: Dodecanoyl-[acyl-carrier protein] + NADP+ <=> trans-Dodec-2-enoyl-[acp] + NADPH + H+ (R04725, EC 1.3.1.10, 1.3.1.104). Catalysed by enoyl-[acyl-carrier protein] reductase I: YQ22_18630; enoyl-[acyl-carrier protein] reductase III: YQ22_18190.
Step 21: Dodecanoyl-[acyl-carrier protein] + Malonyl-[acyl-carrier protein] => 3-Oxotetradecanoyl-[acp]. Dodecanoyl-[acyl-carrier protein] + Malonyl-[acyl-carrier protein] <=> 3-Oxotetradecanoyl-[acp] + CO2 + Acyl-carrier protein (R04726, EC 2.3.1.179). Catalysed by 3-oxoacyl-[acyl-carrier-protein] synthase II: YQ22_07285, YQ22_18180.
Step 22: 3-Oxotetradecanoyl-[acp] <=> (3R)-3-Hydroxytetradecanoyl-[acyl-carrier protein]. (3R)-3-Hydroxytetradecanoyl-[acyl-carrier protein] + NADP+ <=> 3-Oxotetradecanoyl-[acp] + NADPH + H+ (R04566, EC 1.1.1.100). Catalysed by 3-oxoacyl-[acyl-carrier protein] reductase: YQ22_00110, YQ22_11645, YQ22_14885, YQ22_16860.
Step 23: (3R)-3-Hydroxytetradecanoyl-[acyl-carrier protein] <=> trans-Tetradec-2-enoyl-[acp]. (3R)-3-Hydroxytetradecanoyl-[acyl-carrier protein] <=> trans-Tetradec-2-enoyl-[acp] + H2O (R04568, EC 4.2.1.59). Catalysed by 3-hydroxyacyl-[acyl-carrier-protein] dehydratase: YQ22_18185; UDP-3-O-[3-hydroxymyristoyl] N-acetylglucosamine deacetylase / 3-hydroxyacyl-[acyl-carrier-protein] dehydratase: YQ22_16835.
Step 24: trans-Tetradec-2-enoyl-[acp] <=> Tetradecanoyl-[acp]. Tetradecanoyl-[acp] + NAD+ <=> trans-Tetradec-2-enoyl-[acp] + NADH + H+ (R04966, EC 1.3.1.9). Catalysed by enoyl-[acyl-carrier protein] reductase I: YQ22_18630; enoyl-[acyl-carrier protein] reductase II: YQ22_02860. Alternatively: Tetradecanoyl-[acp] + NADP+ <=> trans-Tetradec-2-enoyl-[acp] + NADPH + H+ (R04967, EC 1.3.1.10, 1.3.1.104). Catalysed by enoyl-[acyl-carrier protein] reductase I: YQ22_18630; enoyl-[acyl-carrier protein] reductase III: YQ22_18190.
Step 25: Tetradecanoyl-[acp] + Malonyl-[acyl-carrier protein] => 3-Oxohexadecanoyl-[acp]. Tetradecanoyl-[acp] + Malonyl-[acyl-carrier protein] <=> 3-Oxohexadecanoyl-[acp] + CO2 + Acyl-carrier protein (R04968, EC 2.3.1.179). Catalysed by 3-oxoacyl-[acyl-carrier-protein] synthase II: YQ22_07285, YQ22_18180.
Step 26: 3-Oxohexadecanoyl-[acp] <=> (3R)-3-Hydroxypalmitoyl-[acyl-carrier protein]. (3R)-3-Hydroxypalmitoyl-[acyl-carrier protein] + NADP+ <=> 3-Oxohexadecanoyl-[acp] + NADPH + H+ (R04543, EC 1.1.1.100). Catalysed by 3-oxoacyl-[acyl-carrier protein] reductase: YQ22_00110, YQ22_11645, YQ22_14885, YQ22_16860.
Step 27: (3R)-3-Hydroxypalmitoyl-[acyl-carrier protein] <=> trans-Hexadec-2-enoyl-[acp]. (3R)-3-Hydroxypalmitoyl-[acyl-carrier protein] <=> trans-Hexadec-2-enoyl-[acp] + H2O (R04544, EC 4.2.1.59). Catalysed by 3-hydroxyacyl-[acyl-carrier-protein] dehydratase: YQ22_18185; UDP-3-O-[3-hydroxymyristoyl] N-acetylglucosamine deacetylase / 3-hydroxyacyl-[acyl-carrier-protein] dehydratase: YQ22_16835.
Step 28: trans-Hexadec-2-enoyl-[acp] <=> Hexadecanoyl-[acp]. Hexadecanoyl-[acp] + NAD+ <=> trans-Hexadec-2-enoyl-[acp] + NADH + H+ (R04969, EC 1.3.1.9). Catalysed by enoyl-[acyl-carrier protein] reductase I: YQ22_18630; enoyl-[acyl-carrier protein] reductase II: YQ22_02860. Alternatively: Hexadecanoyl-[acp] + NADP+ <=> trans-Hexadec-2-enoyl-[acp] + NADPH + H+ (R04970, EC 1.3.1.10, 1.3.1.104). Catalysed by enoyl-[acyl-carrier protein] reductase I: YQ22_18630; enoyl-[acyl-carrier protein] reductase III: YQ22_18190.

## Fatty acid biosynthesis, initiation (module M00082, complete in this genome)
Step 1: Acetyl-CoA <=> Malonyl-CoA. ATP + Acetyl-CoA + HCO3- <=> ADP + Orthophosphate + Malonyl-CoA (R00742, EC 6.4.1.2). Catalysed by acetyl-CoA carboxylase, biotin carboxylase subunit: YQ22_07600; acetyl-CoA carboxylase carboxyl transferase subunit alpha: YQ22_14170; acetyl-CoA carboxylase carboxyl transferase subunit beta: YQ22_03870; acetyl-CoA carboxylase biotin carboxyl carrier protein: YQ22_07605.
Step 2: Malonyl-CoA => Malonyl-[acyl-carrier protein]. Malonyl-CoA + Acyl-carrier protein <=> CoA + Malonyl-[acyl-carrier protein] (R01626, EC 2.3.1.39). Catalysed by [acyl-carrier-protein] S-malonyltransferase: YQ22_11295.
Step 3: From the substrate of step 1: Acetyl-CoA => Acetyl-[acyl-carrier protein]. Reaction R01624. No gene is listed for this step.
Step 4: Acetyl-[acyl-carrier protein] + Malonyl-[acyl-carrier protein] => Acetoacetyl-[acp]. Reaction R04355 (YQ22_07285, YQ22_18180), as in step 1 of module M00083.
Alternative to steps 3-4: Acetyl-CoA + Malonyl-[acyl-carrier protein] => Acetoacetyl-[acp]. Acetyl-CoA + Malonyl-[acyl-carrier protein] <=> Acetoacetyl-[acp] + CoA + CO2 (R10707, EC 2.3.1.180). Catalysed by 3-oxoacyl-[acyl-carrier-protein] synthase III: YQ22_03040, YQ22_07610, YQ22_11455.

## Further reactions
Hexadecanoic acid => Palmitoyl-CoA. ATP + Hexadecanoic acid + CoA <=> AMP + Palmitoyl-CoA + Diphosphate (R01280, EC 6.2.1.3). Catalysed by long-chain-fatty-acid---CoA ligase: YQ22_00505.
Acyl-[acyl-carrier protein] + Malonyl-[acyl-carrier protein] => 3-Oxoacyl-[acyl-carrier protein]. Acyl-[acyl-carrier protein] + Malonyl-[acyl-carrier protein] <=> 3-Oxoacyl-[acyl-carrier protein] + CO2 + Acyl-carrier protein (R02768, EC 2.3.1.179). Catalysed by 3-oxoacyl-[acyl-carrier-protein] synthase II: YQ22_07285, YQ22_18180.
3-Oxoacyl-[acyl-carrier protein] <=> (3R)-3-Hydroxyacyl-[acyl-carrier protein]. (3R)-3-Hydroxyacyl-[acyl-carrier protein] + NADP+ <=> 3-Oxoacyl-[acyl-carrier protein] + NADPH + H+ (R02767, EC 1.1.1.100). Catalysed by 3-oxoacyl-[acyl-carrier protein] reductase: YQ22_00110, YQ22_11645, YQ22_14885, YQ22_16860.
(3R)-3-Hydroxyacyl-[acyl-carrier protein] <=> trans-2,3-Dehydroacyl-[acyl-carrier protein]. (3R)-3-Hydroxyacyl-[acyl-carrier protein] <=> trans-2,3-Dehydroacyl-[acyl-carrier protein] + H2O (R10208, EC 4.2.1.59). Catalysed by 3-hydroxyacyl-[acyl-carrier-protein] dehydratase: YQ22_18185; UDP-3-O-[3-hydroxymyristoyl] N-acetylglucosamine deacetylase / 3-hydroxyacyl-[acyl-carrier-protein] dehydratase: YQ22_16835.
trans-2,3-Dehydroacyl-[acyl-carrier protein] <=> Acyl-[acyl-carrier protein]. Acyl-[acyl-carrier protein] + NAD+ <=> trans-2,3-Dehydroacyl-[acyl-carrier protein] + NADH + H+ (R01403, EC 1.3.1.9). Catalysed by enoyl-[acyl-carrier protein] reductase I: YQ22_18630; enoyl-[acyl-carrier protein] reductase II: YQ22_02860.
trans-2,3-Dehydroacyl-[acyl-carrier protein] <=> Acyl-[acyl-carrier protein]. Acyl-[acyl-carrier protein] + NADP+ <=> trans-2,3-Dehydroacyl-[acyl-carrier protein] + NADPH + H+ (R01404, EC 1.3.1.10, 1.3.1.104). Catalysed by enoyl-[acyl-carrier protein] reductase I: YQ22_18630; enoyl-[acyl-carrier protein] reductase III: YQ22_18190.
Hexadecanoyl-[acp] + Malonyl-[acyl-carrier protein] => 3-Oxostearoyl-[acp]. Hexadecanoyl-[acp] + Malonyl-[acyl-carrier protein] <=> 3-Oxostearoyl-[acp] + Acyl-carrier protein + CO2 (R07762, EC 2.3.1.179). Catalysed by 3-oxoacyl-[acyl-carrier-protein] synthase II: YQ22_07285, YQ22_18180.
3-Oxostearoyl-[acp] <=> (3R)-3-Hydroxyoctadecanoyl-[acyl-carrier protein]. 3-Oxostearoyl-[acp] + NADPH + H+ <=> (3R)-3-Hydroxyoctadecanoyl-[acyl-carrier protein] + NADP+ (R07763, EC 1.1.1.100). Catalysed by 3-oxoacyl-[acyl-carrier protein] reductase: YQ22_00110, YQ22_11645, YQ22_14885, YQ22_16860.
(3R)-3-Hydroxyoctadecanoyl-[acyl-carrier protein] <=> (2E)-Octadecenoyl-[acp]. (3R)-3-Hydroxyoctadecanoyl-[acyl-carrier protein] <=> (2E)-Octadecenoyl-[acp] + H2O (R07764, EC 2.3.1.-, 4.2.1.-). Catalysed by 3-hydroxyacyl-[acyl-carrier-protein] dehydratase: YQ22_18185.
(2E)-Octadecenoyl-[acp] <=> Octadecanoyl-[acyl-carrier protein]. (2E)-Octadecenoyl-[acp] + NADH + H+ <=> Octadecanoyl-[acyl-carrier protein] + NAD+ (R07765, EC 1.3.1.9). Catalysed by enoyl-[acyl-carrier protein] reductase I: YQ22_18630; enoyl-[acyl-carrier protein] reductase II: YQ22_02860.
Octadecanoyl-[acyl-carrier protein] => Oleoyl-[acyl-carrier protein]. Octadecanoyl-[acyl-carrier protein] + 2 Reduced ferredoxin + Oxygen + 2 H+ <=> Oleoyl-[acyl-carrier protein] + 2 Oxidized ferredoxin + 2 H2O (R03370, EC 1.14.19.2). Catalysed by acyl-[acyl-carrier protein] desaturase: YQ22_07090.
Hexadecanoyl-[acp] => Hexadecenoyl-[acyl-carrier protein]. Hexadecanoyl-[acp] + 2 Reduced ferredoxin + Oxygen + 2 H+ <=> Hexadecenoyl-[acyl-carrier protein] + 2 Oxidized ferredoxin + 2 H2O (R08161, EC 1.14.19.2). Catalysed by acyl-[acyl-carrier protein] desaturase: YQ22_07090.
Long-chain fatty acid => Long-chain acyl-CoA. ATP + Long-chain fatty acid + CoA <=> AMP + Diphosphate + Long-chain acyl-CoA (R00390, EC 6.2.1.3). Catalysed by long-chain-fatty-acid---CoA ligase: YQ22_00505.

## Other genes on the map
YQ22_07290: acyl carrier protein [K02078]
YQ22_18175: acyl carrier protein [K02078]

## Modules complete in this genome
beta-Oxidation, acyl-CoA synthesis (M00086)
Fatty acid biosynthesis, initiation (M00082)
Fatty acid biosynthesis, elongation (M00083)
